One subsystem of Roseibacterium-elongatum (paromita98/RECONSTRUCTION-OF-GENOME-SCALE-METABOLIC-MODEL), a genome-scale metabolic model of Roseicyclus elongatus: 25 reactions and 6 genes.

1. Acetyl-CoA:acetyl-CoA C-acetyltransferase, EC 2.3.1.9
   2 Acetyl-CoA ⇌ CoA + Acetoacetyl-CoA  (cytosol)
   Genes: NZ_CP004372_1_2277660_2278862 or NZ_CP004372_1_3500904_3502112 or NZ_CP004372_1_807003_805837 or NZ_CP004372_1_977995_976835
   KEGG R00238; MetaNetX MNXR95194

2. (S)-3-Hydroxybutanoyl-CoA:NAD+ oxidoreductase, EC 1.1.1.35
   NAD + (S)-3-Hydroxybutyryl-CoA ⇌ H+ + NADH + Acetoacetyl-CoA  (cytosol)
   Genes: NZ_CP004372_1_2295859_2297715 or NZ_CP004372_1_3503063_3505222
   KEGG R01975; MetaNetX MNXR100541

3. butanal:NAD+ oxidoreductase (CoA-acylating), EC 1.2.1.10
   NAD + CoA + Butanal ⇌ H+ + NADH + Butyryl-CoA  (cytosol)
   KEGG R01172; MetaNetX MNXR96320

4. butanoyl-CoA:acetyl-CoA C-butanoyltransferase, EC 2.3.1.9, 2.3.1.16
   Acetyl-CoA + Butyryl-CoA ⇌ CoA + 3-Oxohexanoyl-CoA  (cytosol)
   Genes: NZ_CP004372_1_2277660_2278862
   KEGG R01177; MetaNetX MNXR95196

5. (S)-Hydroxyhexanoyl-CoA:NAD+ oxidoreductase, EC 1.1.1.35
   NAD + (S)-Hydroxyhexanoyl-CoA ⇌ H+ + NADH + 3-Oxohexanoyl-CoA  (cytosol)
   Genes: NZ_CP004372_1_2295859_2297715 or NZ_CP004372_1_3503063_3505222
   KEGG R04748; MetaNetX MNXR100543

6. (S)-3-Hydroxybutanoyl-CoA hydro-lyase, EC 4.2.1.55
   (S)-3-Hydroxybutyryl-CoA ⇌ H2O + Crotonyl-CoA  (cytosol)
   KEGG R03026; MetaNetX MNXR97883

7. (3R)-3-Hydroxybutanoyl-CoA hydro-lyase, EC 4.2.1.55
   (R)-3-Hydroxybutanoyl-CoA ⇌ H2O + Crotonyl-CoA  (cytosol)
   KEGG R03027; MetaNetX MNXR107898

8. rxn03874, EC 4.2.1.55
   H2O + H+ + Crotonyl-CoA ⇌ 3-Hydroxybutanoyl-CoA  (cytosol)
   KEGG R05595; MetaNetX MNXR109706

9. (S)-3-Hydroxyhexadecanoyl-CoA:NAD+ oxidoreductase, EC 1.1.1.35
   NAD + (S)-3-Hydroxyhexadecanoyl-CoA ⇌ H+ + NADH + 3-Oxopalmitoyl-CoA  (cytosol)
   Genes: NZ_CP004372_1_2295859_2297715 or NZ_CP004372_1_3503063_3505222
   KEGG R04737; MetaNetX MNXR100548

10. (S)-3-Hydroxydodecanoyl-CoA:NAD+ oxidoreductase, EC 1.1.1.35
   NAD + (S)-3-Hydroxydodecanoyl-CoA ⇌ H+ + NADH + 3-Oxododecanoyl-CoA  (cytosol)
   Genes: NZ_CP004372_1_2295859_2297715 or NZ_CP004372_1_3503063_3505222
   KEGG R04741; MetaNetX MNXR100546

11. (S)-Hydroxydecanoyl-CoA:NAD+ oxidoreductase, EC 1.1.1.35
   NAD + (S)-Hydroxydecanoyl-CoA ⇌ H+ + NADH + 3-Oxodecanoyl-CoA  (cytosol)
   Genes: NZ_CP004372_1_2295859_2297715 or NZ_CP004372_1_3503063_3505222
   KEGG R04743; MetaNetX MNXR100545

12. (S)-Hydroxyoctanoyl-CoA:NAD+ oxidoreductase, EC 1.1.1.35
   NAD + (S)-Hydroxyoctanoyl-CoA ⇌ H+ + NADH + 3-Oxooctanoyl-CoA  (cytosol)
   Genes: NZ_CP004372_1_2295859_2297715 or NZ_CP004372_1_3503063_3505222
   KEGG R04745; MetaNetX MNXR100544

13. 3alpha,7alpha,24-trihydroxy-5beta-cholestanoyl-CoA:NAD+ oxidoreductase, EC 1.1.1.35
   NAD + 3alpha,7alpha,24-Trihydroxy-5beta-cholestanoyl-CoA ⇌ H+ + NADH + 3alpha,7alpha-Dihydroxy-5beta-24-oxocholestanoyl-CoA  (cytosol)
   Genes: NZ_CP004372_1_2295859_2297715 or NZ_CP004372_1_3503063_3505222
   KEGG R04810; MetaNetX MNXR109134

14. 3alpha,7alpha,12alpha,24-tetrahydroxy-5beta-cholestanoyl-CoA:NAD+ oxidoreductase, EC 1.1.1.35
   NAD + 3alpha,7alpha,12alpha,24-Tetrahydroxy-5beta-cholestanoyl-CoA ⇌ H+ + NADH + 3alpha,7alpha,12alpha-Trihydroxy-5beta-24-oxocholestanoyl-CoA  (cytosol)
   Genes: NZ_CP004372_1_2295859_2297715 or NZ_CP004372_1_3503063_3505222
   KEGG R04812; MetaNetX MNXR109136

15. 3alpha,7alpha,12alpha,24-tetrahydroxy-5beta-cholestanoyl-CoA:NAD+ oxidoreductase, EC 1.1.1.35
   NAD + (24R,25R)-3alpha,7alpha,12alpha,24-Tetrahydroxy-5beta-cholestan-26- oyl-CoA ⇌ H+ + NADH + 3alpha,7alpha,12alpha-Trihydroxy-5beta-24-oxocholestanoyl-CoA  (cytosol)
   Genes: NZ_CP004372_1_2295859_2297715 or NZ_CP004372_1_3503063_3505222

16. (3S)-3-Hydroxyacyl-CoA:NAD+ oxidoreductase, EC 1.1.1.35
   NAD + (Hydroxymethylphenyl)succinyl-CoA ⇌ H+ + NADH + Benzoylsuccinyl-CoA  (cytosol)
   Genes: NZ_CP004372_1_2295859_2297715 or NZ_CP004372_1_3503063_3505222
   KEGG R05575; MetaNetX MNXR109693

17. (S)-3-hydroxyacyl-CoA:NAD+ oxidoreductase, EC 1.1.1.35
   H+ + NADH + 3-Oxoadipyl-CoA → NAD + (3S)-3-Hydroxyadipyl-CoA  (cytosol)
   Genes: NZ_CP004372_1_2295859_2297715 or NZ_CP004372_1_3503063_3505222
   KEGG R06941; MetaNetX MNXR100555

18. (3S)-3-Hydroxyacyl-CoA:NAD+ oxidoreductase, EC 1.1.1.35
   NAD + (S)-3-Hydroxyacyl-CoA ⇌ H+ + NADH + 3-Oxoacyl-CoA  (cytosol)
   Genes: NZ_CP004372_1_2295859_2297715 or NZ_CP004372_1_3503063_3505222
   KEGG R01778; MetaNetX MNXR100551

19. (S)-3-Hydroxytetradecanoyl-CoA:NAD+ oxidoreductase, EC 1.1.1.35
   H+ + NADH + 3-Oxotetradecanoyl-CoA → NAD + (S)-3-Hydroxytetradecanoyl-CoA  (cytosol)
   Genes: NZ_CP004372_1_2295859_2297715 or NZ_CP004372_1_3503063_3505222
   KEGG R04739; MetaNetX MNXR100547

20. rxn07680, EC 1.1.1.35
   NAD + 3-Hydroxy-OPC8-CoA ⇌ H+ + NADH + 3-Oxo-OPC8-CoA  (cytosol)
   Genes: NZ_CP004372_1_2295859_2297715 or NZ_CP004372_1_3503063_3505222
   KEGG R07890; MetaNetX MNXR111473

21. rxn07684, EC 1.1.1.35
   NAD + 3-Hydroxy-OPC6-CoA ⇌ H+ + NADH + 3-Oxo-OPC6-CoA  (cytosol)
   Genes: NZ_CP004372_1_2295859_2297715 or NZ_CP004372_1_3503063_3505222
   KEGG R07894; MetaNetX MNXR111477

22. rxn07688, EC 1.1.1.35
   NAD + 3-Hydroxy-OPC4-CoA ⇌ H+ + NADH + 3-Oxo-OPC4-CoA  (cytosol)
   Genes: NZ_CP004372_1_2295859_2297715 or NZ_CP004372_1_3503063_3505222
   KEGG R07898; MetaNetX MNXR111481

23. 3-hydroxy-5-methylhex-4-enoyl-CoA:NAD+ oxidoreductase, EC 1.1.1.35
   NAD + 3-Hydroxy-5-methylhex-4-enoyl-CoA ⇌ H+ + NADH + 5-Methyl-3-oxo-4-hexenoyl-CoA  (cytosol)
   Genes: NZ_CP004372_1_2295859_2297715 or NZ_CP004372_1_3503063_3505222
   KEGG R08094; MetaNetX MNXR111673

24. 3-hydroxyacyl-CoA dehydrogenase (3-oxooctadecanoyl-CoA), EC 1.1.1.35
   NAD + (S)-3-Hydroxyoctadecanoyl-CoA → H+ + NADH + 3-Oxostearoyl-CoA  (cytosol)
   Genes: NZ_CP004372_1_2295859_2297715 or NZ_CP004372_1_3503063_3505222

25. 3-Hydroxy-2-methylpropanoate:NAD+ oxidoreductase, EC 1.1.1.35
   NAD + (2R)-3-hydroxy-2-methylpropanoate ⇌ H+ + NADH + (2S)-2-methyl-3-oxopropanoate  (cytosol)
   Genes: NZ_CP004372_1_2295859_2297715 or NZ_CP004372_1_3503063_3505222

Genes: NZ_CP004372_1_2277660_2278862, NZ_CP004372_1_3500904_3502112, NZ_CP004372_1_807003_805837, NZ_CP004372_1_977995_976835, NZ_CP004372_1_2295859_2297715, NZ_CP004372_1_3503063_3505222

Subsystem: pyruvate fermentation to butanol II (engineered)